Cardiolipin Biosynthesis CL(8:0/11:0/i-14:0/a-21:0) (SMP0304747)

Organism: Mus musculus
Category: Metabolite Pathway / Metabolic

Description:
Cardiolipin (CL) is an important component of the inner mitochondrial membrane where it constitutes about 20% of the total lipid composition. It is essential for the optimal function of numerous enzymes that are involved in mitochondrial energy metabolism (Wikipedia). Cardiolipin biosynthesis occurs mainly in the mitochondria, but there also exists an alternative synthesis route for CDP-diacylglycerol that takes place in the endoplasmic reticulum. This second route may supplement this pathway. All membrane-localized enzymes are coloured dark green in the image. First, dihydroxyacetone phosphate (or glycerone phosphate) from glycolysis is used by the cytosolic enzyme glycerol-3-phosphate dehydrogenase [NAD(+)] to synthesize sn-glycerol 3-phosphate. Second, the mitochondrial outer membrane enzyme glycerol-3-phosphate acyltransferase esterifies an acyl-group to the sn-1 position of sn-glycerol 3-phosphate to form 1-acyl-sn-glycerol 3-phosphate (lysophosphatidic acid or LPA). Third, the enzyme 1-acyl-sn-glycerol-3-phosphate acyltransferase converts LPA into phosphatidic acid (PA or 1,2-diacyl-sn-glycerol 3-phosphate) by esterifying an acyl-group to the sn-2 position of the glycerol backbone. PA is then transferred to the inner mitochondrial membrane to continue cardiolipin synthesis. Fourth, magnesium-dependent phosphatidate cytidylyltransferase catalyzes the conversion of PA into CDP-diacylglycerol. Fifth, CDP-diacylglycerol--glycerol-3-phosphate 3-phosphatidyltransferase synthesizes phosphatidylglycerophosphate (PGP). Sixth, phosphatidylglycerophosphatase and protein-tyrosine phosphatase dephosphorylates PGP to form phosphatidylglycerol (PG). Last, cardiolipin synthase catalyzes the synthesis of cardiolipin by transferring a phosphatidyl group from a second CDP-diacylglycerol to PG. It requires a divalent metal cation cofactor.

References:
PMID 3027100, PMID 3755721, PMID 3015943, PMID 1721057, PMID 16682971, PMID 16141072